Enterobacter_aerogenes_KCTC_2190_SEED_model (auz107/DS_Lab): Terpenoid backbone biosynthesis
Organism: Klebsiella aerogenes KCTC 2190
13 reactions and 8 genes.
The model file names no subsystems; reactions are grouped by the subsystem or pathway that their identifiers have in BiGG, VMH, KEGG or MetaCyc, so a group may be only a fragment of its pathway.

- H+ + 1-Hydroxy-2-methyl-2-butenyl 4-diphosphate + NADPH -> Isopentenyldiphosphate + NADP + H2O in the cytosol_0. isopentenyl-diphosphate:NAD(P)+ oxidoreductase (EC 1.17.1.2), encoded by kb|g.55.peg.1919.
- Isopentenyldiphosphate + Farnesyldiphosphate -> Geranylgeranyl diphosphate + PPi in the cytosol_0. trans,trans-Farnesyl-diphosphate:isopentenyl-diphosphate (EC 2.5.1.29), encoded by kb|g.55.peg.4735.
- 7 Isopentenyldiphosphate + trans,trans,cis-Geranylgeranyl diphosphate -> Bactoprenyl diphosphate + 7 PPi in the cytosol_0. di-trans,poly-cis-Decaprenyl-diphosphate:isopentenyl-diphosphate (EC 2.5.1.31), encoded by kb|g.55.peg.1582.
- Isopentenyldiphosphate <-> DMAPP in the cytosol_0. Isopentenyl-diphosphate delta3-delta2-isomerase (EC 5.3.3.2), encoded by kb|g.55.peg.4816.
- Isopentenyldiphosphate + DMAPP -> PPi + Geranyldiphosphate in the cytosol_0. Dimethylallyl-diphosphate:isopentenyl-diphosphate (EC 2.5.1.1), encoded by kb|g.55.peg.1254 and kb|g.55.peg.4735 and unknown gene and kb|g.55.peg.1254.
- Isopentenyldiphosphate + Geranyldiphosphate -> PPi + Farnesyldiphosphate in the cytosol_0. Geranyl-diphosphate:isopentenyl-diphosphate geranyltrans-transferase (EC 2.5.1.1), encoded by kb|g.55.peg.1254 and kb|g.55.peg.4735 and unknown gene and kb|g.55.peg.1254.
- H+ + 1-Hydroxy-2-methyl-2-butenyl 4-diphosphate + NADPH -> NADP + H2O + DMAPP in the cytosol_0. dimethyallyl diphosphate:NADP+ oxidoreductase (EC 1.17.1.2), encoded by kb|g.55.peg.1919.
- NADP + 2-C-methyl-D-erythritol4-phosphate <-> H+ + 1-deoxy-D-xylulose5-phosphate + NADPH in the cytosol_0. 1-Deoxy-D-xylulose-5-phosphate isomeroreductase (EC 1.1.1.267), encoded by kb|g.55.peg.1712.
- H+ + NADH + 1-Hydroxy-2-methyl-2-butenyl 4-diphosphate -> Isopentenyldiphosphate + H2O + NAD in the cytosol_0. 1-hydroxy-2-methyl-2-(E)-butenyl 4-diphosphate reductase (ipdp) (EC 1.17.1.2), encoded by kb|g.55.peg.1919.
- H+ + NADH + 1-Hydroxy-2-methyl-2-butenyl 4-diphosphate -> H2O + NAD + DMAPP in the cytosol_0. 1-hydroxy-2-methyl-2-(E)-butenyl 4-diphosphate reductase (dmpp) (EC 1.17.1.2), encoded by kb|g.55.peg.1919.
- 2-C-methyl-D-erythritol4-phosphate + CTP <-> 4--cytidine5-diphospho-2-C-methyl-D-erythritol + PPi in the cytosol_0. CTP: 2-C-Methyl-D-erythritol 4-phosphate cytidylyltransferase (EC 2.7.7.60), encoded by kb|g.55.peg.2012.
- 4--cytidine5-diphospho-2-C-methyl-D-erythritol + ATP <-> 2-phospho-4--cytidine5-diphospho-2-C-methyl-D-erythritol + ADP in the cytosol_0. ATP: 4-(Cytidine 5'-diphospho)-2-C-methyl-D-erythritol (EC 2.7.1.148), encoded by kb|g.55.peg.2930.
- 2-phospho-4--cytidine5-diphospho-2-C-methyl-D-erythritol -> 2-C-methyl-D-erythritol2-4-cyclodiphosphate + CMP in the cytosol_0. 2-Phospho-4-(cytidine 5'-diphospho)-2-C-methyl-D-erythritol (EC 4.6.1.12), encoded by unknown gene.